One subsystem of AGORA2 Lachnoclostridium nov ERR1022305, a genome-scale metabolic model of Lachnoclostridium nov ERR1022305, version 2.01: 3 reactions and 1 gene.
Reactions are grouped by the subsystem they have in other AGORA2 strains.

reaction | equation | compartment | EC | gene rule | PMID
Aminobutyraldehyde Dehydrogenase | 4-Aminobutanal + H2O + NAD+ → 4-Aminobutanoate + 2 H+ + NADH | cytoplasm | 1.2.1.-, 1.2.1.19, 1.2.1.3 | ERR1022305.contigs.RAST.CDS.92 | -
4-Aminobutyraldehyde:nad[c]+ oxidoreductase | 4-Aminobutanal + H2O + NADP+ ⇌ 4-Aminobutanoate + 2 H+ + NADPH | cytoplasm | 1.2.1.3 | ERR1022305.contigs.RAST.CDS.92 | -
Beta-Aminopropion Aldehyde:NAD+ Oxidoreductase | beta-Aminopropion aldehyde + H2O + NAD+ → beta-alanine + 2 H+ + NADH | cytoplasm | - | ERR1022305.contigs.RAST.CDS.92 | -

Subsystem: Beta-alanine metabolism